Carbon metabolism - Sodalis ligni
KEGG pathway slig01200
Organism: Sodalis ligni (Prokaryotes > Bacteria > Enterobacteria > Sodalis)
Genes are placed on KEGG's reference pathway by orthology. The organism may not use every step.
Class: Pathway map

## Pentose phosphate pathway (Pentose phosphate cycle) (module M00004, complete in this genome)
1. beta-D-Glucose 6-phosphate => D-Glucono-1,5-lactone 6-phosphate. beta-D-Glucose 6-phosphate + NADP+ <=> D-Glucono-1,5-lactone 6-phosphate + NADPH + H+ (R02736, EC 1.1.1.363, 1.1.1.49). Catalysed by glucose-6-phosphate 1-dehydrogenase: zwf (GTU79_16165). Alternatively: beta-D-Glucose 6-phosphate + NAD+ <=> D-Glucono-1,5-lactone 6-phosphate + NADH + H+ (R10907, EC 1.1.1.363). Catalysed by glucose-6-phosphate 1-dehydrogenase: zwf.
2. D-Glucono-1,5-lactone 6-phosphate => 6-Phospho-D-gluconate. D-Glucono-1,5-lactone 6-phosphate + H2O <=> 6-Phospho-D-gluconate (R02035, EC 3.1.1.31). Catalysed by 6-phosphogluconolactonase: GTU79_03080, pgl (GTU79_07860), GTU79_25325.
3. 6-Phospho-D-gluconate => D-Ribulose 5-phosphate. 6-Phospho-D-gluconate + NADP+ <=> D-Ribulose 5-phosphate + CO2 + NADPH + H+ (R01528, EC 1.1.1.44). Catalysed by 6-phosphogluconate dehydrogenase: gnd (GTU79_29050). Alternatively: 6-Phospho-D-gluconate + NAD+ <=> D-Ribulose 5-phosphate + CO2 + NADH + H+ (R10221, EC 1.1.1.343). Catalysed by 6-phosphogluconate dehydrogenase: gnd.
4. D-Ribulose 5-phosphate <=> D-Xylulose 5-phosphate (R01529, EC 5.1.3.1). Catalysed by ribulose-phosphate 3-epimerase: rpe (GTU79_02285).
5. From the product of step 3: D-Ribulose 5-phosphate <=> D-Ribose 5-phosphate. D-Ribose 5-phosphate <=> D-Ribulose 5-phosphate (R01056, EC 5.3.1.6). Catalysed by ribose 5-phosphate isomerase A: rpiA (GTU79_04300); ribose 5-phosphate isomerase B: GTU79_11080.
6. D-Ribose 5-phosphate + D-Xylulose 5-phosphate <=> Sedoheptulose 7-phosphate + D-Glyceraldehyde 3-phosphate. Sedoheptulose 7-phosphate + D-Glyceraldehyde 3-phosphate <=> D-Ribose 5-phosphate + D-Xylulose 5-phosphate (R01641, EC 2.2.1.1). Catalysed by transketolase: tkt (GTU79_00985), tkt (GTU79_04255), tkt (GTU79_10265), GTU79_15330, GTU79_15335, tkt (GTU79_20200), tkt (GTU79_27425).
7. Sedoheptulose 7-phosphate + D-Glyceraldehyde 3-phosphate <=> D-Erythrose 4-phosphate + D-Fructose 6-phosphate (R08575, EC 2.2.1.2). Catalysed by transaldolase: tal (GTU79_10270), tal (GTU79_17545), tal (GTU79_20195), tal (GTU79_23435), tal (GTU79_27420).
8. D-Erythrose 4-phosphate + D-Xylulose 5-phosphate <=> D-Fructose 6-phosphate + D-Glyceraldehyde 3-phosphate. D-Fructose 6-phosphate + D-Glyceraldehyde 3-phosphate <=> D-Erythrose 4-phosphate + D-Xylulose 5-phosphate (R01067, EC 2.2.1.1). Catalysed by transketolase: tkt, GTU79_15330, GTU79_15335.
9. D-Fructose 6-phosphate <=> alpha-D-Glucose 6-phosphate. alpha-D-Glucose 6-phosphate <=> D-Fructose 6-phosphate (R13199, EC 5.3.1.9). Catalysed by glucose-6-phosphate isomerase: pgi (GTU79_27940).
10. alpha-D-Glucose 6-phosphate <=> beta-D-Glucose 6-phosphate (R02739, EC 5.3.1.9). Catalysed by glucose-6-phosphate isomerase: pgi.

## Glycolysis (Embden-Meyerhof pathway), glucose => pyruvate (module M00001, complete in this genome)
1. alpha-D-Glucose => alpha-D-Glucose 6-phosphate. ATP + alpha-D-Glucose <=> ADP + alpha-D-Glucose 6-phosphate (R01786, EC 2.7.1.2). Catalysed by glucokinase: glk (GTU79_19880).
2. alpha-D-Glucose 6-phosphate <=> D-Fructose 6-phosphate. Reaction R13199 (pgi), as in step 9 of module M00004.
3. D-Fructose 6-phosphate => D-Fructose 1,6-bisphosphate. ATP + D-Fructose 6-phosphate <=> ADP + D-Fructose 1,6-bisphosphate (R00756, EC 2.7.1.11). Catalysed by 6-phosphofructokinase 1: pfkA (GTU79_28710); 6-phosphofructokinase 2: pfkB (GTU79_14065).
4. D-Fructose 1,6-bisphosphate <=> Glycerone phosphate + D-Glyceraldehyde 3-phosphate (R01068, EC 4.1.2.13). Catalysed by fructose-bisphosphate aldolase, class II: fbaA (GTU79_04275), GTU79_23785; fructose-bisphosphate aldolase, class I: fbaB (GTU79_16050).
5. Glycerone phosphate <=> D-Glyceraldehyde 3-phosphate. D-Glyceraldehyde 3-phosphate <=> Glycerone phosphate (R01015, EC 5.3.1.1). Catalysed by triosephosphate isomerase (TIM): tpiA (GTU79_28670).
6. D-Glyceraldehyde 3-phosphate <=> 3-Phospho-D-glyceroyl phosphate. D-Glyceraldehyde 3-phosphate + Orthophosphate + NAD+ <=> 3-Phospho-D-glyceroyl phosphate + NADH + H+ (R01061, EC 1.2.1.12). Catalysed by glyceraldehyde 3-phosphate dehydrogenase (phosphorylating): gap (GTU79_10845), gapA (GTU79_15725).
7. 3-Phospho-D-glyceroyl phosphate <=> 3-Phospho-D-glycerate. ATP + 3-Phospho-D-glycerate <=> ADP + 3-Phospho-D-glyceroyl phosphate (R01512, EC 2.7.2.3). Catalysed by phosphoglycerate kinase: pgk (GTU79_04270).
8. 3-Phospho-D-glycerate <=> 2-Phospho-D-glycerate. 2-Phospho-D-glycerate <=> 3-Phospho-D-glycerate (R01518, EC 5.4.2.11). Catalysed by 2,3-bisphosphoglycerate-dependent phosphoglycerate mutase: gpmA (GTU79_07785); 2,3-bisphosphoglycerate-dependent phosphoglycerate mutase: gpmB (GTU79_23485).
9. 2-Phospho-D-glycerate <=> Phosphoenolpyruvate. 2-Phospho-D-glycerate <=> Phosphoenolpyruvate + H2O (R00658, EC 4.2.1.11). Catalysed by enolase 1/2/3: eno (GTU79_22725).
10. Phosphoenolpyruvate => Pyruvate. ATP + Pyruvate <=> ADP + Phosphoenolpyruvate (R00200, EC 2.7.1.40). Catalysed by pyruvate kinase: pykF (GTU79_14310).

## Citrate cycle (TCA cycle, Krebs cycle) (module M00009, complete in this genome)
1. Acetyl-CoA + Oxaloacetate <=> Citrate. Citrate + CoA <=> Acetyl-CoA + H2O + Oxaloacetate (R00351, EC 2.3.3.1). Catalysed by citrate synthase: GTU79_07645, GTU79_18100.
2. Citrate => Isocitrate. Citrate <=> cis-Aconitate + H2O (R01325, EC 4.2.1.3). Catalysed by aconitate hydratase 2 / 2-methylisocitrate dehydratase: acnB (GTU79_23015). Then: Isocitrate <=> cis-Aconitate + H2O (R01900, EC 4.2.1.3). Catalysed by aconitate hydratase 2 / 2-methylisocitrate dehydratase: acnB. Alternatively: Citrate <=> Isocitrate (R01324, EC 4.2.1.3). Catalysed by aconitate hydratase 2 / 2-methylisocitrate dehydratase: acnB.
3. Isocitrate => 2-Oxoglutarate. Isocitrate + NADP+ <=> Oxalosuccinate + NADPH + H+ (R01899, EC 1.1.1.42). Catalysed by isocitrate dehydrogenase: GTU79_07050. Then: Oxalosuccinate <=> 2-Oxoglutarate + CO2 (R00268, EC 1.1.1.42). Catalysed by isocitrate dehydrogenase: GTU79_07050. Alternatively: Isocitrate + NADP+ <=> 2-Oxoglutarate + CO2 + NADPH + H+ (R00267, EC 1.1.1.42). Catalysed by isocitrate dehydrogenase: GTU79_07050.
4. 2-Oxoglutarate + Enzyme N6-(lipoyl)lysine => [Dihydrolipoyllysine-residue succinyltransferase] S-succinyldihydrolipoyllysine. 2-Oxoglutarate + Thiamin diphosphate <=> 3-Carboxy-1-hydroxypropyl-ThPP + CO2 (R00621, EC 1.2.4.2). Catalysed by 2-oxoglutarate dehydrogenase E1 component: sucA (GTU79_07670). Then: 3-Carboxy-1-hydroxypropyl-ThPP + Enzyme N6-(lipoyl)lysine <=> [Dihydrolipoyllysine-residue succinyltransferase] S-succinyldihydrolipoyllysine + Thiamin diphosphate (R03316, EC 1.2.4.2). Catalysed by 2-oxoglutarate dehydrogenase E1 component: sucA. Alternatively: 2-Oxoglutarate + Enzyme N6-(lipoyl)lysine <=> [Dihydrolipoyllysine-residue succinyltransferase] S-succinyldihydrolipoyllysine + CO2 (R01700, EC 1.2.4.2). Catalysed by 2-oxoglutarate dehydrogenase E1 component: sucA.
5. [Dihydrolipoyllysine-residue succinyltransferase] S-succinyldihydrolipoyllysine => Succinyl-CoA + Enzyme N6-(dihydrolipoyl)lysine. Succinyl-CoA + Enzyme N6-(dihydrolipoyl)lysine <=> CoA + [Dihydrolipoyllysine-residue succinyltransferase] S-succinyldihydrolipoyllysine (R02570, EC 2.3.1.61). Catalysed by 2-oxoglutarate dehydrogenase E2 component (dihydrolipoamide succinyltransferase): odhB (GTU79_07675).
6. Enzyme N6-(dihydrolipoyl)lysine => Enzyme N6-(lipoyl)lysine. Enzyme N6-(dihydrolipoyl)lysine + NAD+ <=> Enzyme N6-(lipoyl)lysine + NADH + H+ (R07618, EC 1.8.1.4). Catalysed by dihydrolipoyl dehydrogenase: lpdA (GTU79_23020).
7. Succinyl-CoA <=> Succinate. ATP + Succinate + CoA <=> ADP + Orthophosphate + Succinyl-CoA (R00405, EC 6.2.1.5). Catalysed by succinyl-CoA synthetase alpha subunit: sucD (GTU79_07685); succinyl-CoA synthetase beta subunit: sucC (GTU79_07680).
8. Succinate <=> Fumarate. Quinone + Succinate <=> Hydroquinone + Fumarate (R02164, EC 1.3.5.1). Catalysed by succinate dehydrogenase flavoprotein subunit: sdhA (GTU79_07660); succinate dehydrogenase iron-sulfur subunit: GTU79_07665; succinate dehydrogenase cytochrome b subunit: sdhC (GTU79_07650); succinate dehydrogenase membrane anchor subunit: sdhD (GTU79_07655).
9. Fumarate <=> (S)-Malate. (S)-Malate <=> Fumarate + H2O (R01082, EC 4.2.1.2). Catalysed by fumarate hydratase, class I: GTU79_11155; fumarate hydratase, class II: fumC (GTU79_14520).
10. (S)-Malate => Oxaloacetate. (S)-Malate + NAD+ <=> Oxaloacetate + NADH + H+ (R00342, EC 1.1.1.37). Catalysed by malate dehydrogenase: mdh (GTU79_23850). Alternatively: (S)-Malate + Quinone <=> Oxaloacetate + Hydroquinone (R00361, EC 1.1.5.4). Catalysed by malate dehydrogenase (quinone): mqo (GTU79_20715).

## Entner-Doudoroff pathway, glucose-6P => glyceraldehyde-3P + pyruvate (module M00008, complete in this genome)
1. beta-D-Glucose 6-phosphate => D-Glucono-1,5-lactone 6-phosphate. Reaction R02736 (zwf), as in step 1 of module M00004.
2. D-Glucono-1,5-lactone 6-phosphate => 6-Phospho-D-gluconate. Reaction R02035 (GTU79_03080, pgl, GTU79_25325), as in step 2 of module M00004.
3. 6-Phospho-D-gluconate => 2-Dehydro-3-deoxy-6-phospho-D-gluconate. 6-Phospho-D-gluconate <=> 2-Dehydro-3-deoxy-6-phospho-D-gluconate + H2O (R02036, EC 4.2.1.12). Catalysed by phosphogluconate dehydratase: edd (GTU79_28005).
4. 2-Dehydro-3-deoxy-6-phospho-D-gluconate <=> D-Glyceraldehyde 3-phosphate + Pyruvate (R05605, EC 4.1.2.14). Catalysed by 2-dehydro-3-deoxyphosphogluconate aldolase / (4S)-4-hydroxy-2-oxoglutarate aldolase: GTU79_16160.

## Glycine cleavage system (module M00621, complete in this genome)
1. Glycine + Lipoylprotein <=> [Protein]-S8-aminomethyldihydrolipoyllysine + CO2 (R03425, EC 1.4.4.2). Catalysed by glycine cleavage system P protein (glycine dehydrogenase): gcvP (GTU79_04375).
2. [Protein]-S8-aminomethyldihydrolipoyllysine + Tetrahydrofolate <=> Dihydrolipoylprotein + 5,10-Methylenetetrahydrofolate + Ammonia (R04125, EC 2.1.2.10). Catalysed by glycine cleavage system T protein (aminomethyltransferase): gcvT (GTU79_04365).
3. Dihydrolipoylprotein => Lipoylprotein. Dihydrolipoylprotein + NAD+ <=> Lipoylprotein + NADH + H+ (R03815, EC 1.8.1.4). Catalysed by dihydrolipoyl dehydrogenase: lpdA.
4. From the substrate of step 2: Glycine + Tetrahydrofolate => Ammonia + 5,10-Methylenetetrahydrofolate. Glycine + Tetrahydrofolate + NAD+ <=> 5,10-Methylenetetrahydrofolate + Ammonia + CO2 + NADH + H+ (R01221, EC 1.4.1.27). Catalysed by glycine cleavage system P protein (glycine dehydrogenase): gcvP; dihydrolipoyl dehydrogenase: lpdA; glycine cleavage system T protein (aminomethyltransferase): gcvT; glycine cleavage system H protein: gcvH (GTU79_04370).

## Serine biosynthesis, glycerate-3P => serine (module M00020, complete in this genome)
1. 3-Phospho-D-glycerate => 3-Phosphonooxypyruvate. 3-Phospho-D-glycerate + NAD+ <=> 3-Phosphonooxypyruvate + NADH + H+ (R01513, EC 1.1.1.95). Catalysed by D-3-phosphoglycerate dehydrogenase / 2-oxoglutarate reductase: serA (GTU79_04305), GTU79_13085.
2. 3-Phosphonooxypyruvate => O-Phospho-L-serine. O-Phospho-L-serine + 2-Oxoglutarate <=> 3-Phosphonooxypyruvate + L-Glutamate (R04173, EC 2.6.1.52). Catalysed by phosphoserine aminotransferase: GTU79_06285, serC (GTU79_08450).
3. O-Phospho-L-serine => L-Serine. O-Phospho-L-serine + H2O <=> L-Serine + Orthophosphate (R00582, EC 3.1.3.3). Catalysed by phosphoserine phosphatase: serB (GTU79_23535).

## Pyruvate oxidation, pyruvate => acetyl-CoA (module M00307, complete in this genome)
1. Pyruvate + Thiamin diphosphate => 2-(alpha-Hydroxyethyl)thiamine diphosphate. Pyruvate + Thiamin diphosphate <=> 2-(alpha-Hydroxyethyl)thiamine diphosphate + CO2 (R00014, EC 1.2.4.1). Catalysed by pyruvate dehydrogenase E1 component: aceE (GTU79_23030).
2. 2-(alpha-Hydroxyethyl)thiamine diphosphate + Enzyme N6-(lipoyl)lysine <=> [Dihydrolipoyllysine-residue acetyltransferase] S-acetyldihydrolipoyllysine + Thiamin diphosphate (R03270, EC 1.2.4.1). Catalysed by pyruvate dehydrogenase E1 component: aceE.
3. [Dihydrolipoyllysine-residue acetyltransferase] S-acetyldihydrolipoyllysine => Acetyl-CoA + Enzyme N6-(dihydrolipoyl)lysine. Acetyl-CoA + Enzyme N6-(dihydrolipoyl)lysine <=> CoA + [Dihydrolipoyllysine-residue acetyltransferase] S-acetyldihydrolipoyllysine (R02569, EC 2.3.1.12). Catalysed by pyruvate dehydrogenase E2 component (dihydrolipoyllysine-residue acetyltransferase): aceF (GTU79_23025).
Alternative to steps 1-3: Pyruvate => Acetyl-CoA. Pyruvate + CoA + NAD+ <=> Acetyl-CoA + CO2 + NADH + H+ (R00209, EC 1.2.1.104). Catalysed by pyruvate dehydrogenase E1 component: aceE; dihydrolipoyl dehydrogenase: lpdA; pyruvate dehydrogenase E2 component (dihydrolipoyllysine-residue acetyltransferase): aceF. Alternatively: 2 Reduced ferredoxin + Acetyl-CoA + CO2 + 2 H+ <=> 2 Oxidized ferredoxin + Pyruvate + CoA (R01196, EC 1.2.7.1). Catalysed by pyruvate-ferredoxin/flavodoxin oxidoreductase: GTU79_10600, nifJ (GTU79_15130). Alternatively: Pyruvate + CoA + Oxidized flavodoxin <=> Acetyl-CoA + CO2 + Reduced flavodoxin (R10866, EC 1.2.8.1). Catalysed by pyruvate-ferredoxin/flavodoxin oxidoreductase: GTU79_10600, nifJ.
4. Enzyme N6-(dihydrolipoyl)lysine => Enzyme N6-(lipoyl)lysine. Reaction R07618 (lpdA), as in step 6 of module M00009.

## Cysteine biosynthesis, serine => cysteine (module M00021, complete in this genome)
1. L-Serine => O-Acetyl-L-serine. L-Serine + Acetyl-CoA <=> O-Acetyl-L-serine + CoA (R00586, EC 2.3.1.30). Catalysed by serine O-acetyltransferase: cysE (GTU79_28735).
2. O-Acetyl-L-serine + Hydrogen sulfide => L-Cysteine. O-Acetyl-L-serine + Hydrogen sulfide <=> L-Cysteine + Acetate (R00897, EC 2.5.1.47). Catalysed by cysteine synthase: GTU79_06855, cysK (GTU79_20110).

## Phosphate acetyltransferase-acetate kinase pathway, acetyl-CoA => acetate (module M00579, complete in this genome)
1. Acetyl-CoA <=> Acetyl phosphate. Acetyl-CoA + Orthophosphate <=> CoA + Acetyl phosphate (R00230, EC 2.3.1.8). Catalysed by phosphate acetyltransferase: pta (GTU79_19170).
2. Acetyl phosphate <=> Acetate. ATP + Acetate <=> ADP + Acetyl phosphate (R00315, EC 2.7.2.1). Catalysed by acetate kinase: GTU79_19165.

## Reductive pentose phosphate cycle (Calvin cycle) (module M00165, partly present)
1. CO2 + D-Ribulose 1,5-bisphosphate => 3-Phospho-D-glycerate. Reaction R00024. No gene is listed for this step.
2. 3-Phospho-D-glycerate <=> 3-Phospho-D-glyceroyl phosphate. Reaction R01512 (pgk), as in step 7 of module M00001.
3. 3-Phospho-D-glyceroyl phosphate <=> D-Glyceraldehyde 3-phosphate. Reaction R01061 (gap, gapA), as in step 6 of module M00001.
4. D-Glyceraldehyde 3-phosphate <=> Glycerone phosphate. Reaction R01015 (tpiA), as in step 5 of module M00001.
5. D-Glyceraldehyde 3-phosphate + Glycerone phosphate <=> D-Fructose 1,6-bisphosphate. Reaction R01068 (fbaA, GTU79_23785, fbaB), as in step 4 of module M00001.
6. D-Fructose 1,6-bisphosphate => D-Fructose 6-phosphate. D-Fructose 1,6-bisphosphate + H2O <=> D-Fructose 6-phosphate + Orthophosphate (R00762, EC 3.1.3.11). Catalysed by fructose-1,6-bisphosphatase II: glpX (GTU79_28655); fructose-1,6-bisphosphatase I: fbp (GTU79_23870).
7. D-Fructose 6-phosphate + D-Glyceraldehyde 3-phosphate <=> D-Erythrose 4-phosphate + D-Xylulose 5-phosphate. Reaction R01067 (tkt, GTU79_15330, GTU79_15335), as in step 8 of module M00004.
8. D-Erythrose 4-phosphate + Glycerone phosphate => Sedoheptulose 1,7-bisphosphate. Sedoheptulose 1,7-bisphosphate <=> Glycerone phosphate + D-Erythrose 4-phosphate (R01829, EC 4.1.2.13). Catalysed by fructose-bisphosphate aldolase, class II: fbaA, GTU79_23785; fructose-bisphosphate aldolase, class I: fbaB.
9. From the product of step 7: D-Erythrose 4-phosphate + D-Fructose 6-phosphate <=> Sedoheptulose 7-phosphate + D-Glyceraldehyde 3-phosphate. Reaction R08575 (tal), as in step 7 of module M00004.
10. From the product of step 8: Sedoheptulose 1,7-bisphosphate => Sedoheptulose 7-phosphate. Reaction R01845. No gene is listed for this step.
11. Sedoheptulose 7-phosphate + D-Glyceraldehyde 3-phosphate <=> D-Ribose 5-phosphate + D-Xylulose 5-phosphate. Reaction R01641 (tkt, GTU79_15330, GTU79_15335), as in step 6 of module M00004.
12. D-Ribose 5-phosphate <=> D-Ribulose 5-phosphate. Reaction R01056 (rpiA, GTU79_11080), as in step 5 of module M00004.
13. From the product of step 11: D-Xylulose 5-phosphate <=> D-Ribulose 5-phosphate. Reaction R01529 (rpe), as in step 4 of module M00004.
14. D-Ribulose 5-phosphate => D-Ribulose 1,5-bisphosphate. ATP + D-Ribulose 5-phosphate <=> ADP + D-Ribulose 1,5-bisphosphate (R01523, EC 2.7.1.19). Catalysed by phosphoribulokinase: GTU79_02405.

## Reductive citrate cycle (Arnon-Buchanan cycle) (module M00173, partly present)
1. Acetyl-CoA <=> Pyruvate. Reaction R01196 (GTU79_10600, nifJ), as in the alternative to steps 1-3 of module M00307. Alternatively: Reaction R10866 (GTU79_10600, nifJ), as in the alternative to steps 1-3 of module M00307.
2. Pyruvate => Phosphoenolpyruvate. ATP + Pyruvate + H2O <=> AMP + Phosphoenolpyruvate + Orthophosphate (R00199, EC 2.7.9.2). Catalysed by pyruvate, water dikinase: ppsA (GTU79_14235).
3. Phosphoenolpyruvate => Oxaloacetate. Orthophosphate + Oxaloacetate <=> H2O + Phosphoenolpyruvate + CO2 (R00345, EC 4.1.1.31). Catalysed by phosphoenolpyruvate carboxylase: ppc (GTU79_28440).
4. Oxaloacetate <=> (S)-Malate. Reaction R00342 (mdh), as in step 10 of module M00009.
5. (S)-Malate <=> Fumarate. Reaction R01082 (GTU79_11155, fumC), as in step 9 of module M00009.
6. Fumarate <=> Succinate. Reaction R02164 (sdhA, GTU79_07665, sdhC, sdhD), as in step 8 of module M00009.
7. Succinate <=> Succinyl-CoA. Reaction R00405 (sucD, sucC), as in step 7 of module M00009.
8. Succinyl-CoA <=> 2-Oxoglutarate. Reaction R01197. No gene is listed for this step.
9. 2-Oxoglutarate <=> Isocitrate. Reaction R00267 (GTU79_07050), as in step 3 of module M00009.
10. Isocitrate => cis-Aconitate. Reaction R01900 (acnB), as in step 2 of module M00009.
11. cis-Aconitate => Citrate. Reaction R01325 (acnB), as in step 2 of module M00009.
12. Citrate => (3S)-Citryl-CoA. Reaction R01322. No gene is listed for this step.
13. (3S)-Citryl-CoA => Oxaloacetate + Acetyl-CoA. Reaction R00354. No gene is listed for this step.

## Further reactions
Acetyl-CoA => Malonyl-CoA. ATP + Acetyl-CoA + HCO3- <=> ADP + Orthophosphate + Malonyl-CoA (R00742, EC 6.4.1.2). Catalysed by acetyl-CoA carboxylase, biotin carboxylase subunit: accC (GTU79_02915); acetyl-CoA carboxylase carboxyl transferase subunit alpha: accA (GTU79_05180); acetyl-CoA carboxylase carboxyl transferase subunit beta: accD (GTU79_19240); acetyl-CoA carboxylase biotin carboxyl carrier protein: accB (GTU79_02920).
(R)-Methylmalonyl-CoA <=> Succinyl-CoA (R00833, EC 5.4.99.2). Catalysed by methylmalonyl-CoA mutase: scpA (GTU79_09860).
Acetoacetyl-CoA <=> Acetyl-CoA. 2 Acetyl-CoA <=> CoA + Acetoacetyl-CoA (R00238, EC 2.3.1.9). Catalysed by acetyl-CoA C-acetyltransferase: GTU79_10365.
(S)-Malate <=> Pyruvate. (S)-Malate + NAD+ <=> Pyruvate + CO2 + NADH + H+ (R00214, EC 1.1.1.38). Catalysed by malate dehydrogenase (oxaloacetate-decarboxylating): GTU79_11015, GTU79_25310.
Acetate => Acetyl-CoA. ATP + Acetate + CoA <=> AMP + Diphosphate + Acetyl-CoA (R00235, EC 6.2.1.1). Catalysed by acetyl-CoA synthetase: acs (GTU79_27655).
CO2 <=> CO. CO + H2O + 2 Oxidized ferredoxin <=> CO2 + 2 Reduced ferredoxin + 2 H+ (R07157, EC 1.2.7.4). Catalysed by anaerobic carbon-monoxide dehydrogenase iron sulfur subunit: GTU79_09635; anaerobic carbon-monoxide dehydrogenase catalytic subunit: cooS (GTU79_09640).
CO2 => Formate. CO2 + Hydrogen <=> Formate (R12754, EC 1.17.98.5). Catalysed by formate dehydrogenase (hydrogenase) / hydrogen-dependent carbon dioxide reductase: fdhF (GTU79_05860).
10-Formyltetrahydrofolate => 5,10-Methenyltetrahydrofolate. 5,10-Methenyltetrahydrofolate + H2O <=> 10-Formyltetrahydrofolate + H+ (R01655, EC 3.5.4.9). Catalysed by methylenetetrahydrofolate dehydrogenase (NADP+) / methenyltetrahydrofolate cyclohydrolase: folD (GTU79_07115).
5,10-Methenyltetrahydrofolate => 5,10-Methylenetetrahydrofolate. 5,10-Methylenetetrahydrofolate + NADP+ <=> 5,10-Methenyltetrahydrofolate + NADPH (R01220, EC 1.5.1.5). Catalysed by methylenetetrahydrofolate dehydrogenase (NADP+) / methenyltetrahydrofolate cyclohydrolase: folD.
5,10-Methylenetetrahydrofolate => 5-Methyltetrahydrofolate. 5-Methyltetrahydrofolate + NAD+ <=> 5,10-Methylenetetrahydrofolate + NADH + H+ (R07168, EC 1.5.1.54). Catalysed by methylenetetrahydrofolate reductase (NADH): metF (GTU79_28445).
2-Dehydro-3-deoxy-D-gluconate => 2-Dehydro-3-deoxy-6-phospho-D-gluconate. ATP + 2-Dehydro-3-deoxy-D-gluconate <=> ADP + 2-Dehydro-3-deoxy-6-phospho-D-gluconate (R01541, EC 2.7.1.45). Catalysed by 2-dehydro-3-deoxygluconokinase: GTU79_00570, GTU79_14675.
D-arabino-Hex-3-ulose 6-phosphate <=> D-Fructose 6-phosphate (R05339, EC 5.3.1.27). Catalysed by 6-phospho-3-hexuloisomerase: GTU79_11105.
(S)-Malate <=> Pyruvate + CO2. (S)-Malate + NADP+ <=> Pyruvate + CO2 + NADPH + H+ (R00216, EC 1.1.1.40). Catalysed by malate dehydrogenase (oxaloacetate-decarboxylating)(NADP+): maeB (GTU79_11880).
D-Ribose 5-phosphate <=> 5-Phospho-alpha-D-ribose 1-diphosphate. ATP + D-Ribose 5-phosphate <=> AMP + 5-Phospho-alpha-D-ribose 1-diphosphate (R01049, EC 2.7.6.1). Catalysed by ribose-phosphate pyrophosphokinase: prs (GTU79_13940).
(Z)-But-2-ene-1,2,3-tricarboxylate <=> (2S,3R)-3-Hydroxybutane-1,2,3-tricarboxylate. (2S,3R)-3-Hydroxybutane-1,2,3-tricarboxylate <=> (Z)-But-2-ene-1,2,3-tricarboxylate + H2O (R04425, EC 4.2.1.99). Catalysed by aconitate hydratase 2 / 2-methylisocitrate dehydratase: acnB.
2-Oxoglutarate => Succinyl-CoA. 2-Oxoglutarate + CoA + NAD+ <=> Succinyl-CoA + CO2 + NADH + H+ (R08549, EC 1.2.1.105). Catalysed by 2-oxoglutarate dehydrogenase E1 component: sucA; dihydrolipoyl dehydrogenase: lpdA; 2-oxoglutarate dehydrogenase E2 component (dihydrolipoamide succinyltransferase): odhB.
alpha-D-Glucose 6-phosphate <=> beta-D-Fructose 6-phosphate (R02740, EC 5.3.1.9). Catalysed by glucose-6-phosphate isomerase: pgi.
L-Serine => Ammonia + Pyruvate. L-Serine <=> Pyruvate + Ammonia (R00220, EC 4.3.1.17, 4.3.1.19). Catalysed by L-serine dehydratase: GTU79_15915; threonine dehydratase: ilvA (GTU79_01370), GTU79_12690.
Ammonia => Carbamoyl phosphate. ATP + Ammonia + HCO3- <=> ADP + Carbamoyl phosphate + H2O (R00150, EC 2.7.2.2). Catalysed by carbamate kinase: GTU79_11905.
D-Gluconic acid => 6-Phospho-D-gluconate. ATP + D-Gluconic acid <=> ADP + 6-Phospho-D-gluconate (R01737, EC 2.7.1.12). Catalysed by gluconokinase: gntK (GTU79_28000); gluconokinase: GTU79_29035.
Formaldehyde => Formate. S-Formylglutathione + H2O <=> Formate + Glutathione (R00527, EC 3.1.2.12). Catalysed by S-formylglutathione hydrolase: fghA (GTU79_18715).
Formaldehyde => Formate. Formaldehyde + NAD+ + H2O <=> Formate + NADH + H+ (R00604, EC 1.2.1.46). Catalysed by glutathione-independent formaldehyde dehydrogenase: GTU79_11805.
Formaldehyde => Formate. S-(Hydroxymethyl)glutathione + NAD+ <=> S-Formylglutathione + NADH + H+ (R06983, EC 1.1.1.284). Catalysed by S-(hydroxymethyl)glutathione dehydrogenase / alcohol dehydrogenase: GTU79_18710.
Formamide => Formate + Ammonia. Formamide + H2O <=> Formate + Ammonia (R00524, EC 3.5.1.49). Catalysed by formamidase: GTU79_18610.
Links beta-D-Glucose and D-Glucono-1,5-lactone. beta-D-Glucose + NAD+ <=> D-Glucono-1,5-lactone + NADH + H+ (R01520, EC 1.1.1.47). Catalysed by glucose 1-dehydrogenase: GTU79_00250.
Links beta-D-Glucose and D-Glucono-1,5-lactone. beta-D-Glucose + NADP+ <=> D-Glucono-1,5-lactone + NADPH + H+ (R01521, EC 1.1.1.47). Catalysed by glucose 1-dehydrogenase: GTU79_00250.

## Modules complete in this genome
Serine biosynthesis, glycerate-3P => serine (M00020)
Cysteine biosynthesis, serine => cysteine (M00021)
Citrate cycle, first carbon oxidation, oxaloacetate => 2-oxoglutarate (M00010)
Citrate cycle, second carbon oxidation, 2-oxoglutarate => oxaloacetate (M00011)
Glycolysis, core module involving three-carbon compounds (M00002)
Pentose phosphate pathway (Pentose phosphate cycle) (M00004)
PRPP biosynthesis, ribose-5P => PRPP (M00005)
Pentose phosphate pathway, oxidative phase, glucose-6P => ribulose-5P (M00006)
Glycolysis (Embden-Meyerhof pathway), glucose => pyruvate (M00001)
Pentose phosphate pathway, non-oxidative phase, fructose-6P => ribose-5P (M00007)
Entner-Doudoroff pathway, glucose-6P => glyceraldehyde-3P + pyruvate (M00008)
Citrate cycle (TCA cycle, Krebs cycle) (M00009)
Glycine cleavage system (M00621)
Phosphate acetyltransferase-acetate kinase pathway, acetyl-CoA => acetate (M00579)
CAM (Crassulacean acid metabolism), dark (M00168)
Pyruvate oxidation, pyruvate => acetyl-CoA (M00307)
